Pathway: Valine, leucine and isoleucine degradation - Chlamydia trachomatis D/SotonD5
KEGG pathway ctro00280
Organism: Chlamydia trachomatis D/SotonD5 (Prokaryotes > Bacteria > Chlamydiota > Chlamydia)
Derived from the reference map by orthology, which does not show that the pathway is active here.
Class: Metabolism > Amino acid metabolism

## Reactions
* 4-Methyl-2-oxopentanoate + Thiamin diphosphate => 3-Methyl-1-hydroxybutyl-ThPP. 4-Methyl-2-oxopentanoate + Thiamin diphosphate <=> 3-Methyl-1-hydroxybutyl-ThPP + CO2 (R07601, EC 1.2.4.4). Catalysed by 2-oxoisovalerate dehydrogenase E1 component: SOTOND5_00356.
* 3-Methyl-1-hydroxybutyl-ThPP + Enzyme N6-(lipoyl)lysine <=> [Dihydrolipoyllysine-residue (2-methylpropanoyl)transferase] S-(3-methylbutanoyl)dihydrolipoyllysine + Thiamin diphosphate (R07602, EC 1.2.4.4). Catalysed by 2-oxoisovalerate dehydrogenase E1 component: SOTOND5_00356.
* Enzyme N6-(dihydrolipoyl)lysine => Enzyme N6-(lipoyl)lysine. Enzyme N6-(dihydrolipoyl)lysine + NAD+ <=> Enzyme N6-(lipoyl)lysine + NADH + H+ (R07618, EC 1.8.1.4). Catalysed by dihydrolipoyl dehydrogenase: SOTOND5_00591.
* L-Leucine <=> 4-Methyl-2-oxopentanoate. L-Leucine + H2O + NAD+ <=> 4-Methyl-2-oxopentanoate + Ammonia + NADH + H+ (R01088, EC 1.4.1.9). Catalysed by leucine dehydrogenase: SOTOND5_00826.
* 3-Methyl-2-oxobutanoic acid + Thiamin diphosphate => 2-Methyl-1-hydroxypropyl-ThPP. 3-Methyl-2-oxobutanoic acid + Thiamin diphosphate <=> 2-Methyl-1-hydroxypropyl-ThPP + CO2 (R07599, EC 1.2.4.4). Catalysed by 2-oxoisovalerate dehydrogenase E1 component: SOTOND5_00356.
* 2-Methyl-1-hydroxypropyl-ThPP + Enzyme N6-(lipoyl)lysine <=> [Dihydrolipoyllysine-residue (2-methylpropanoyl)transferase] S-(2-methylpropanoyl)dihydrolipoyllysine + Thiamin diphosphate (R07600, EC 1.2.4.4). Catalysed by 2-oxoisovalerate dehydrogenase E1 component: SOTOND5_00356.
* (S)-3-Methyl-2-oxopentanoic acid + Thiamin diphosphate => 2-Methyl-1-hydroxybutyl-ThPP. (S)-3-Methyl-2-oxopentanoic acid + Thiamin diphosphate <=> 2-Methyl-1-hydroxybutyl-ThPP + CO2 (R07603, EC 1.2.4.4). Catalysed by 2-oxoisovalerate dehydrogenase E1 component: SOTOND5_00356.
* Enzyme N6-(lipoyl)lysine + 2-Methyl-1-hydroxybutyl-ThPP => [Dihydrolipoyllysine-residue (2-methylpropanoyl)transferase] S-(2-methylbutanoyl)dihydrolipoyllysine + Thiamin diphosphate. 2-Methyl-1-hydroxybutyl-ThPP + Enzyme N6-(lipoyl)lysine <=> [Dihydrolipoyllysine-residue (2-methylpropanoyl)transferase] S-(2-methylbutanoyl)dihydrolipoyllysine + Thiamin diphosphate (R07604, EC 1.2.4.4). Catalysed by 2-oxoisovalerate dehydrogenase E1 component: SOTOND5_00356.
* L-Valine <=> 3-Methyl-2-oxobutanoic acid. L-Valine + H2O + NAD+ <=> 3-Methyl-2-oxobutanoic acid + Ammonia + NADH + H+ (R01434, EC 1.4.1.9). Catalysed by leucine dehydrogenase: SOTOND5_00826.
